# Cardiolipin Biosynthesis CL(15:0/a-15:0/i-17:0/19:0) (SMP0300568)

Organism: Mus musculus
Category: Metabolite Pathway / Metabolic

## Description
Cardiolipin (CL) is an important component of the inner mitochondrial membrane where it constitutes about 20% of the total lipid composition. It is essential for the optimal function of numerous enzymes that are involved in mitochondrial energy metabolism (Wikipedia). Cardiolipin biosynthesis occurs mainly in the mitochondria, but there also exists an alternative synthesis route for CDP-diacylglycerol that takes place in the endoplasmic reticulum. This second route may supplement this pathway. All membrane-localized enzymes are coloured dark green in the image. First, dihydroxyacetone phosphate (or glycerone phosphate) from glycolysis is used by the cytosolic enzyme glycerol-3-phosphate dehydrogenase [NAD(+)] to synthesize sn-glycerol 3-phosphate. Second, the mitochondrial outer membrane enzyme glycerol-3-phosphate acyltransferase esterifies an acyl-group to the sn-1 position of sn-glycerol 3-phosphate to form 1-acyl-sn-glycerol 3-phosphate (lysophosphatidic acid or LPA). Third, the enzyme 1-acyl-sn-glycerol-3-phosphate acyltransferase converts LPA into phosphatidic acid (PA or 1,2-diacyl-sn-glycerol 3-phosphate) by esterifying an acyl-group to the sn-2 position of the glycerol backbone. PA is then transferred to the inner mitochondrial membrane to continue cardiolipin synthesis. Fourth, magnesium-dependent phosphatidate cytidylyltransferase catalyzes the conversion of PA into CDP-diacylglycerol. Fifth, CDP-diacylglycerol--glycerol-3-phosphate 3-phosphatidyltransferase synthesizes phosphatidylglycerophosphate (PGP). Sixth, phosphatidylglycerophosphatase and protein-tyrosine phosphatase dephosphorylates PGP to form phosphatidylglycerol (PG). Last, cardiolipin synthase catalyzes the synthesis of cardiolipin by transferring a phosphatidyl group from a second CDP-diacylglycerol to PG. It requires a divalent metal cation cofactor.

## References
PMID 3027100, PMID 3755721, PMID 3015943, PMID 1721057, PMID 16682971, PMID 16141072